Pathway: Pentose and glucuronate interconversions - Enterobacteriaceae endosymbiont of Macroplea mutica
KEGG pathway eem00040
Organism: Enterobacteriaceae endosymbiont of Macroplea mutica (Prokaryotes > Bacteria > Enterobacteria > unclassified Enterobacteriaceae)
The steps and any description are KEGG's general ones. This genome's genes are matched to them by orthology.
Only part of this genome's gene assignments is listed here.
Class: Metabolism > Carbohydrate metabolism

## Reactions
Pectate => Digalacturonate. Pectate + H2O <=> Digalacturonate + Pectate (R02360, EC 3.2.1.15). Catalysed by polygalacturonase: GJT87_02265.
Pectate => D-Galacturonate. Pectate + H2O <=> D-Galacturonate + Pectate (R01982, EC 3.2.1.15). Catalysed by polygalacturonase: GJT87_02265.
D-Ribulose 5-phosphate <=> D-Xylulose 5-phosphate (R01529, EC 5.1.3.1). Catalysed by ribulose-phosphate 3-epimerase: rpe (GJT87_01745).
